One subsystem of Path2Models BMID000000140555, a genome-scale metabolic model of Brucella melitensis (strain M5-90): 15 reactions and 18 genes.
The model assigns no subsystems; reactions are grouped by the KEGG pathway of their KEGG reaction, so a group may be only a fragment of its pathway. Arrows are two-way because the pipeline did not curate directions.

- H(+) + AMP + Holo-[carboxylase] <=> biotinyl-5'-AMP + Apo-[carboxylase] in the intracellular. Biotinyl-5'-AMP:apo-[carboxylase] ligase (AMP-forming) (EC 6.3.4.10, 6.3.4.11, 6.3.4.15, 6.3.4.9), encoded by BM590_A0826.
- H(+) + ATP + biotin <=> diphosphate(3-) + biotinyl-5'-AMP in the intracellular. biotin:CoA ligase (AMP-forming) (EC 6.2.1.11, 6.3.4.10, 6.3.4.11, 6.3.4.15, 6.3.4.9), encoded by BM590_A0826.
- 2 H(+) + dethiobiotin(1-) + 2 S-adenosyl-L-methionine + 2 e(-) + a sulfur acceptor <=> biotin + 2 5'-deoxyadenosine + 2 L-methionine zwitterion in the intracellular. dethiobiotin:sulfur sulfurtransferase (EC 2.8.1.6), encoded by BM590_B0468.
- 3 H(+) + dethiobiotin(1-) + ADP + phosphate <=> 7,8-diaminononanoate cation + CO(2) + ATP in the intracellular. 7,8-Diaminononanoate:carbon-dioxide cyclo-ligase (EC 6.3.3.3), encoded by BM590_B0466.
- H(+) + L-alanine zwitterion + pimeloyl-CoA(5-) <=> 8-amino-7-oxononanoic acid zwitterion + CoA + CO(2) in the intracellular. 6-Carboxyhexanoyl-CoA:L-alanine C-carboxyhexanoyltransferase (decarboxylating) (EC 2.3.1.47), encoded by BM590_B0467.
- 8-amino-7-oxononanoic acid zwitterion + S-adenosyl-L-methionine <=> 7,8-diaminononanoate cation + S-adenosyl-4-methylthio-2-oxobutanoate in the intracellular. S-Adenosyl-L-methionine:8-amino-7-oxononanoate aminotransferase (EC 2.6.1.62), encoded by BM590_B0465.
- 8-amino-7-oxononanoic acid zwitterion + CO(2) + holo-[acyl-carrier protein] <=> Pimelyl-[acyl-carrier protein] + L-alanine zwitterion in the intracellular. RXN-11484.c (EC 2.3.1.47), encoded by BM590_B0467.
- CO(2) + holo-[acyl-carrier protein] + 3-Ketopimeloyl-[acp] methyl ester <=> carboxyacetyl-[acyl-carrier protein] + Glutaryl-[acp] methyl ester in the intracellular. glutaryl-[acp]-methyl-ester:malonyl-[acyl-carrier protein] C-acyltransferase (decarboxylating) (EC 2.3.1.179, 2.3.1.41), encoded by BM590_A2160 or BM590_A0478 or BM590_A0860 or BM590_A0861.
- H(+) + NADPH + Enoylglutaryl-[acp] methyl ester <=> NADP(+) + Glutaryl-[acp] methyl ester in the intracellular. glutaryl-[acp]-methyl-ester:NADP+ oxidoreductase (EC 1.3.1.10), encoded by BM590_A0441 or BM590_A2159.
- H(+) + NADPH + 3-Ketoglutaryl-[acp] methyl ester <=> NADP(+) + 3-Hydroxyglutaryl-[acp] methyl ester in the intracellular. 3-hydroxyglutaryl-[acp]-methyl-ester:NADP+ oxidoreductase (EC 1.1.1.100), encoded by BM590_A0476 or BM590_A2022 or BM590_B0031 or BM590_B0365 or BM590_B0740 or BM590_B0989.
- H2O + Enoylglutaryl-[acp] methyl ester <=> 3-Hydroxyglutaryl-[acp] methyl ester in the intracellular. 3-hydroxyglutaryl-[acp]-methyl-ester hydro-lyase (EC 4.2.1.59), encoded by BM590_A1152.
- H(+) + NADPH + 3-Ketopimeloyl-[acp] methyl ester <=> NADP(+) + 3-Hydroxypimeloyl-[acp] methyl ester in the intracellular. 3-hydroxypimeloyl-[acp]-methyl-ester:NADP+ oxidoreductase (EC 1.1.1.100), encoded by BM590_A0476 or BM590_A2022 or BM590_B0031 or BM590_B0365 or BM590_B0740 or BM590_B0989.
- H2O + Enoylpimeloyl-[acp] methyl ester <=> 3-Hydroxypimeloyl-[acp] methyl ester in the intracellular. 3-hydroxypimeloyl-[acp]-methyl-ester hydro-lyase (EC 4.2.1.59), encoded by BM590_A1152.
- H(+) + NADPH + Enoylpimeloyl-[acp] methyl ester <=> Pimelyl-[acyl-carrier protein] methyl ester + NADP(+) in the intracellular. pimelyl-[acyl-carrier protein]-methyl-ester:NADP+ oxidoreductase (EC 1.3.1.10), encoded by BM590_A0441 or BM590_A2159.
- CO(2) + holo-[acyl-carrier protein] + 3-Ketoglutaryl-[acp] methyl ester <=> carboxyacetyl-[acyl-carrier protein] + Malonyl-[acp] methyl ester in the intracellular. malonyl-[acyl-carrier protein]-methyl-ester:malonyl-[acyl-carrier protein] C-acyltransferase (EC 2.3.1.179, 2.3.1.41), encoded by BM590_A2160 or BM590_A0478 or BM590_A0860 or BM590_A0861.

Genes: BM590_A0826, BM590_B0468, BM590_B0466, BM590_B0465, BM590_B0467, BM590_A0476, BM590_A2022, BM590_B0031, BM590_B0365, BM590_B0740, BM590_B0989, BM590_A1152, BM590_A0441, BM590_A2159, BM590_A2160, BM590_A0478, BM590_A0860, BM590_A0861

Subsystem: Biotin metabolism